Pathway: D-Amino acid metabolism - Lactiplantibacillus plantarum WCFS1
KEGG pathway lpl00470
Organism: Lactiplantibacillus plantarum WCFS1 (Prokaryotes > Bacteria > Bacilli > Lactiplantibacillus)
The steps and any description are KEGG's general ones. This genome's genes are matched to them by orthology.
Class: Metabolism > Metabolism of other amino acids

[Reactions]
  L-Alanine <=> D-Alanine (R00401, EC 5.1.1.1). Catalysed by alanine racemase: alr (lp_0523).
  D-Alanine => D-Alanyl-D-alanine. ATP + 2 D-Alanine <=> ADP + Orthophosphate + D-Alanyl-D-alanine (R01150, EC 6.3.2.4). Catalysed by D-alanine-D-alanine ligase: ddl (lp_2345).
  D-Alanine => O-D-Alanyl-poly(ribitol phosphate). ATP + D-Alanine + Poly(ribitol phosphate) <=> AMP + Diphosphate + O-D-Alanyl-poly(ribitol phosphate) (R02718, EC 6.1.1.13). Catalysed by D-alanine--poly(phosphoribitol) ligase subunit 1: dltA (lp_2019); D-alanine--poly(phosphoribitol) ligase subunit 2: dltC2 (lp_1406), dltC1 (lp_2017).
  L-Aspartate <=> D-Aspartate (R00491, EC 5.1.1.13). Catalysed by aspartate racemase: racD (lp_1523).
  D-Glutamine => D-Glutamate. D-Glutamine + H2O <=> D-Glutamate + Ammonia (R01579, EC 3.5.1.2). Catalysed by phosphoribosylformylglycinamidine synthase subunit PurQ / glutaminase: purQ (lp_2725).
  D-Glutamate => UDP-N-acetylmuramoyl-L-alanyl-D-glutamate. ATP + UDP-N-acetylmuramoyl-L-alanine + D-Glutamate <=> ADP + Orthophosphate + UDP-N-acetylmuramoyl-L-alanyl-D-glutamate (R02783, EC 6.3.2.9). Catalysed by UDP-N-acetylmuramoylalanine--D-glutamate ligase: murD (lp_2197).
  L-Glutamate <=> D-Glutamate (R00260, EC 5.1.1.3). Catalysed by glutamate racemase: murI (lp_2268).
  D-Serine <=> Pyruvate. D-Serine <=> Pyruvate + Ammonia (R00221, EC 4.3.1.18). Catalysed by D-serine dehydratase: dsdA (lp_2776).
  LL-2,6-Diaminoheptanedioate <=> meso-2,6-Diaminoheptanedioate (R02735, EC 5.1.1.7). Catalysed by diaminopimelate epimerase: dapF (lp_2185).
  meso-2,6-Diaminoheptanedioate => L-Lysine. meso-2,6-Diaminoheptanedioate <=> L-Lysine + CO2 (R00451, EC 4.1.1.20). Catalysed by diaminopimelate decarboxylase: lysA (lp_1713).
